Path2Models BMID000000142259: Tropane, piperidine and pyridine alkaloid biosynthesis
Organism: Edwardsiella tarda C07-087
2 reactions and 3 genes.
The model assigns no subsystems; reactions are grouped by the KEGG pathway of their KEGG reaction, so a group may be only a fragment of its pathway. Arrows are two-way because the pipeline did not curate directions.

1. L-Phenylalanine:2-oxoglutarate aminotransferase (MNXR32168_i), EC 2.6.1.1, 2.6.1.24, 2.6.1.42, 2.6.1.5, 2.6.1.57, 2.6.1.58, 2.6.1.60, 2.6.1.7, 2.6.1.9
   2-oxoglutarate + L-phenylalanine <=> keto-phenylpyruvate + L-glutamate  (intracellular)
   Genes: ETAC_15175 or ETAC_01990 or ETAC_10760
   KEGG R00694

2. L-phenylalanine:pyruvate aminotransferase (MNXR8072_i), EC 2.6.1.58
   pyruvate + L-phenylalanine <=> keto-phenylpyruvate + L-alanine zwitterion  (intracellular)
   Genes: ETAC_01990 or ETAC_10760 or ETAC_15175
   KEGG R00692